Pathway: Mycolic acid biosynthesis - Nocardia farcinica NCTC11134
KEGG pathway nfr00074
Organism: Nocardia farcinica NCTC11134 (Prokaryotes > Bacteria > Actinomycetota > Nocardia)
Projected from a reference pathway through KEGG orthologs, so not all of it need apply to this organism.
Only part of this genome's gene assignments is listed here.
Class: Metabolism > Lipid metabolism

[Meromycolic acid biosynthesis, initiation and elongation FAS II (KasA) (module M00885, complete in this genome)]
Step 1: Acetyl-CoA => Malonyl-CoA. ATP + Acetyl-CoA + HCO3- <=> ADP + Orthophosphate + Malonyl-CoA (R00742, EC 6.4.1.2). Catalysed by acetyl-CoA/propionyl-CoA/long-chain acyl-CoA carboxylase, biotin carboxylase, biotin carboxyl carrier protein: accA1_1 (ERS450000_03127); acetyl-CoA/propionyl-CoA carboxylase carboxyl transferase subunit: accD5_2 (ERS450000_02542).
Step 2: Malonyl-CoA + Acyl-carrier protein => Malonyl-[acyl-carrier protein]. Malonyl-CoA + Acyl-carrier protein <=> CoA + Malonyl-[acyl-carrier protein] (R01626, EC 2.3.1.39, 2.3.1.-). Catalysed by [acyl-carrier-protein] S-malonyltransferase: fabD (ERS450000_02545); fatty acid synthase, bacteria type: kasA_2 (ERS450000_02852).
Step 3: Long-chain acyl-CoA + Malonyl-[acyl-carrier protein] => Long-chain 3-oxoacyl-[acyl-carrier protein]. Long-chain acyl-CoA + Malonyl-[acyl-carrier protein] <=> Long-chain 3-oxoacyl-[acyl-carrier protein] + CoA + CO2 (R13257, EC 2.3.1.301). Catalysed by mycobacterial beta-ketoacyl-[acyl-carrier protein] synthase III: fabH_4 (ERS450000_04471), fabH_5 (ERS450000_04599), fabH_6 (ERS450000_04925).
Step 4: From the product of step 2: Long-chain acyl-[acyl-carrier protein] + Malonyl-[acyl-carrier protein] => Long-chain 3-oxoacyl-[acyl-carrier protein]. Long-chain acyl-[acyl-carrier protein] + Malonyl-[acyl-carrier protein] <=> Long-chain 3-oxoacyl-[acyl-carrier protein] + CO2 + Acyl-carrier protein (R13258, EC 2.3.1.293). Catalysed by meromycolic acid 3-oxoacyl-[acyl-carrier protein] synthase I: kasA_1 (ERS450000_02543).
Step 5: Long-chain 3-oxoacyl-[acyl-carrier protein] => Long-chain (3R)-3-hydroxyacyl-[acyl-carrier protein]. Long-chain (3R)-3-hydroxyacyl-[acyl-carrier protein] + NADP+ <=> Long-chain 3-oxoacyl-[acyl-carrier protein] + NADPH + H+ (R13259, EC 1.1.1.-). Catalysed by meromycolic acid 3-oxoacyl-[acyl-carrier protein] reductase: fabG1 (ERS450000_00571).
Step 6: Long-chain (3R)-3-hydroxyacyl-[acyl-carrier protein] => Long-chain trans-2-enoyl-[acyl-carrier protein]. Reaction R13260.
Step 7: Long-chain trans-2-enoyl-[acyl-carrier protein] => Long-chain acyl-[acyl-carrier protein]. Long-chain acyl-[acyl-carrier protein] + NAD+ <=> Long-chain trans-2-enoyl-[acyl-carrier protein] + NADH + H+ (R13261, EC 1.3.1.118). Catalysed by meromycolic acid enoyl-[acyl-carrier protein] reductase: inhA (ERS450000_00572).
Step 8: From the product of step 2: Very-long-chain acyl-[acyl-carrier protein] + Malonyl-[acyl-carrier protein] => Very-long-chain 3-oxoacyl-[acyl-carrier protein]. Very-long-chain acyl-[acyl-carrier protein] + Malonyl-[acyl-carrier protein] <=> Very-long-chain 3-oxoacyl-[acyl-carrier protein] + CO2 + Acyl-carrier protein (R13262, EC 2.3.1.293). Catalysed by meromycolic acid 3-oxoacyl-[acyl-carrier protein] synthase I: kasA_1.
Step 9: Very-long-chain 3-oxoacyl-[acyl-carrier protein] => Very-long-chain (3R)-3-hydroxyacyl-[acyl-carrier protein]. Very-long-chain (3R)-3-hydroxyacyl-[acyl-carrier protein] + NADP+ <=> Very-long-chain 3-oxoacyl-[acyl-carrier protein] + NADPH + H+ (R13263, EC 1.1.1.-). Catalysed by meromycolic acid 3-oxoacyl-[acyl-carrier protein] reductase: fabG1.
Step 10: Very-long-chain (3R)-3-hydroxyacyl-[acyl-carrier protein] => Very-long-chain trans-2-enoyl-[acyl-carrier protein]. Reaction R13264.
Step 11: Very-long-chain trans-2-enoyl-[acyl-carrier protein] => Very-long-chain acyl-[acyl-carrier protein]. Very-long-chain acyl-[acyl-carrier protein] + NAD+ <=> Very-long-chain trans-2-enoyl-[acyl-carrier protein] + NADH + H+ (R13265, EC 1.3.1.118). Catalysed by meromycolic acid enoyl-[acyl-carrier protein] reductase: inhA.
Step 12: From the product of step 2: Ultra-long-chain mono-unsaturated acyl-[acyl-carrier protein] + Malonyl-[acyl-carrier protein] => Ultra-long-chain mono-unsaturated 3-oxo-fatty acyl-[acyl-carrier protein]. Ultra-long-chain mono-unsaturated acyl-[acyl-carrier protein] + Malonyl-[acyl-carrier protein] <=> Ultra-long-chain mono-unsaturated 3-oxo-fatty acyl-[acyl-carrier protein] + CO2 + Acyl-carrier protein (R13266, EC 2.3.1.293). Catalysed by meromycolic acid 3-oxoacyl-[acyl-carrier protein] synthase I: kasA_1.
Step 13: Ultra-long-chain mono-unsaturated 3-oxo-fatty acyl-[acyl-carrier protein] => Ultra-long-chain mono-unsaturated (3R)-3-hydroxyacyl-[acyl-carrier protein]. Ultra-long-chain mono-unsaturated (3R)-3-hydroxyacyl-[acyl-carrier protein] + NADP+ <=> Ultra-long-chain mono-unsaturated 3-oxo-fatty acyl-[acyl-carrier protein] + NADPH + H+ (R13267, EC 1.1.1.-). Catalysed by meromycolic acid 3-oxoacyl-[acyl-carrier protein] reductase: fabG1.
Step 14: Ultra-long-chain mono-unsaturated (3R)-3-hydroxyacyl-[acyl-carrier protein] => Ultra-long-chain mono-unsaturated trans-2-enoyl-[acyl-carrier protein]. Reaction R13268.
Step 15: Ultra-long-chain mono-unsaturated trans-2-enoyl-[acyl-carrier protein] => Ultra-long-chain mono-unsaturated acyl-[acyl-carrier protein]. Ultra-long-chain mono-unsaturated acyl-[acyl-carrier protein] + NAD+ <=> Ultra-long-chain mono-unsaturated trans-2-enoyl-[acyl-carrier protein] + NADH + H+ (R13269, EC 1.3.1.118). Catalysed by meromycolic acid enoyl-[acyl-carrier protein] reductase: inhA.

[Mycolic acid biosynthesis, meromycolic acid + alpha-carboxyacyl-CoA + trehalose => TMM => TDM/mAGP/GMM (module M00887, complete in this genome)]
Step 1: Very-long-chain acyl-CoA => Very-long-chain alpha-carboxyacyl-CoA. ATP + Very-long-chain acyl-CoA + HCO3- <=> ADP + Orthophosphate + Very-long-chain alpha-carboxyacyl-CoA (R13256, EC 6.4.1.-). Catalysed by acetyl-CoA/propionyl-CoA/long-chain acyl-CoA carboxylase, biotin carboxylase, biotin carboxyl carrier protein: accA1_1; propionyl-CoA/long-chain acyl-CoA carboxylase carboxyl transferase subunit: accD5_3 (ERS450000_03122).
Step 2: New starting compound: Meromycolic acid => Meromycoloyl-[acp Pks13]. Reaction R13274.
Step 3: Meromycoloyl-[acp Pks13] + Very-long-chain alpha-carboxyacyl-CoA + alpha,alpha-Trehalose => Trehalose mycolic-beta-ketoester. Meromycoloyl-[acp] + Very-long-chain alpha-carboxyacyl-CoA + alpha,alpha-Trehalose <=> Trehalose mycolic-beta-ketoester + CoA + CO2 + Acyl-carrier protein (R13275). Catalysed by polyketide synthase 13: ppsA (ERS450000_04050).
Step 4: Trehalose mycolic-beta-ketoester => Trehalose monomycolate. Trehalose monomycolate + NADP+ <=> Trehalose mycolic-beta-ketoester + NADPH + H+ (R13276). Catalysed by mycolic acid reductase: rbtD_2 (ERS450000_02831).
Step 5: Trehalose monomycolate => Trehalose dimycolate. 2 Trehalose monomycolate <=> alpha,alpha-Trehalose + Trehalose dimycolate (R13277, EC 2.3.1.122). Catalysed by diacylglycerol O-acyltransferase / trehalose O-mycolyltransferase / mycolyltransferase Ag85: fbpA_1 (ERS450000_00072), fbpA_2 (ERS450000_00834), fbpB (ERS450000_01047), fbpA_3 (ERS450000_01584), fbpA_4 (ERS450000_01722), fbpC_1 (ERS450000_03404), fbpC_2 (ERS450000_04056), fbpC_3 (ERS450000_04057), fbpC_4 (ERS450000_04058), fbpA_8 (ERS450000_05377).
Step 6: From the product of step 4: Trehalose monomycolate => mAGP. Trehalose monomycolate + AGP <=> alpha,alpha-Trehalose + mAGP (R13278, EC 2.3.1.-). Catalysed by diacylglycerol O-acyltransferase / trehalose O-mycolyltransferase / mycolyltransferase Ag85: fbpA_1, fbpA_2, fbpB, fbpA_3, fbpA_4, fbpC_1, fbpC_2, fbpC_3, fbpC_4, fbpA_8.
Step 7: From the product of step 4: Trehalose monomycolate + D-Glucose => Glucose monomycolate. Trehalose monomycolate + D-Glucose <=> alpha,alpha-Trehalose + Glucose monomycolate (R13280, EC 2.3.1.-). Catalysed by diacylglycerol O-acyltransferase / trehalose O-mycolyltransferase / mycolyltransferase Ag85: fbpA_1, fbpA_2, fbpB, fbpA_3, fbpA_4, fbpC_1, fbpC_2, fbpC_3, fbpC_4, fbpA_8.

[Meromycolic acid biosynthesis, initiation and elongation FAS II (KasA and KasB) (module M00886, partly present)]
Step 1: Acetyl-CoA => Malonyl-CoA. Reaction R00742 (accA1_1, accD5_2), as in step 1 of module M00885.
Step 2: Malonyl-CoA + Acyl-carrier protein => Malonyl-[acyl-carrier protein]. Reaction R01626 (fabD, kasA_2), as in step 2 of module M00885.
Step 3: Long-chain acyl-CoA + Malonyl-[acyl-carrier protein] => Long-chain 3-oxoacyl-[acyl-carrier protein]. Reaction R13257 (fabH_4, fabH_5, fabH_6), as in step 3 of module M00885.
Step 4: From the product of step 2: Long-chain acyl-[acyl-carrier protein] + Malonyl-[acyl-carrier protein] => Long-chain 3-oxoacyl-[acyl-carrier protein]. Reaction R13258 (kasA_1), as in step 4 of module M00885.
Step 5: Long-chain 3-oxoacyl-[acyl-carrier protein] => Long-chain (3R)-3-hydroxyacyl-[acyl-carrier protein]. Reaction R13259 (fabG1), as in step 5 of module M00885.
Step 6: Long-chain (3R)-3-hydroxyacyl-[acyl-carrier protein] => Long-chain trans-2-enoyl-[acyl-carrier protein]. Reaction R13260.
Step 7: Long-chain trans-2-enoyl-[acyl-carrier protein] => Long-chain acyl-[acyl-carrier protein]. Reaction R13261 (inhA), as in step 7 of module M00885.
Step 8: From the product of step 2: Very-long-chain acyl-[acyl-carrier protein] + Malonyl-[acyl-carrier protein] => Very-long-chain 3-oxoacyl-[acyl-carrier protein]. Reaction R13262 (kasA_1), as in step 8 of module M00885.
Step 9: Very-long-chain 3-oxoacyl-[acyl-carrier protein] => Very-long-chain (3R)-3-hydroxyacyl-[acyl-carrier protein]. Reaction R13263 (fabG1), as in step 9 of module M00885.
Step 10: Very-long-chain (3R)-3-hydroxyacyl-[acyl-carrier protein] => Very-long-chain trans-2-enoyl-[acyl-carrier protein]. Reaction R13264.
Step 11: Very-long-chain trans-2-enoyl-[acyl-carrier protein] => Very-long-chain acyl-[acyl-carrier protein]. Reaction R13265 (inhA), as in step 11 of module M00885.
Step 12: From the product of step 2: Ultra-long-chain mono-unsaturated acyl-[acyl-carrier protein] + Malonyl-[acyl-carrier protein] => Ultra-long-chain mono-unsaturated 3-oxo-fatty acyl-[acyl-carrier protein]. Reaction R13266 (kasA_1), as in step 12 of module M00885.
Step 13: Ultra-long-chain mono-unsaturated 3-oxo-fatty acyl-[acyl-carrier protein] => Ultra-long-chain mono-unsaturated (3R)-3-hydroxyacyl-[acyl-carrier protein]. Reaction R13267 (fabG1), as in step 13 of module M00885.
Step 14: Ultra-long-chain mono-unsaturated (3R)-3-hydroxyacyl-[acyl-carrier protein] => Ultra-long-chain mono-unsaturated trans-2-enoyl-[acyl-carrier protein]. Reaction R13268.
Step 15: Ultra-long-chain mono-unsaturated trans-2-enoyl-[acyl-carrier protein] => Ultra-long-chain mono-unsaturated acyl-[acyl-carrier protein]. Reaction R13269 (inhA), as in step 15 of module M00885.
Step 16: From the product of step 2: Ultra-long-chain di-unsaturated acyl-[acyl-carrier protein] + Malonyl-[acyl-carrier protein] => Ultra-long-chain di-unsaturated 3-oxo-fatty acyl-[acyl-carrier protein]. Reaction R13270.
Step 17: Ultra-long-chain di-unsaturated 3-oxo-fatty acyl-[acyl-carrier protein] => Ultra-long-chain di-unsaturated (3R)-3-hydroxyacyl-[acyl-carrier protein]. Ultra-long-chain di-unsaturated (3R)-3-hydroxyacyl-[acyl-carrier protein] + NADP+ <=> Ultra-long-chain di-unsaturated 3-oxo-fatty acyl-[acyl-carrier protein] + NADPH + H+ (R13271, EC 1.1.1.-). Catalysed by meromycolic acid 3-oxoacyl-[acyl-carrier protein] reductase: fabG1.
Step 18: Ultra-long-chain di-unsaturated (3R)-3-hydroxyacyl-[acyl-carrier protein] => Ultra-long-chain di-unsaturated trans-2-enoyl-[acyl-carrier protein]. Reaction R13272.
Step 19: Ultra-long-chain di-unsaturated trans-2-enoyl-[acyl-carrier protein] => Ultra-long-chain di-unsaturated acyl-[acyl-carrier protein]. Ultra-long-chain di-unsaturated acyl-[acyl-carrier protein] + NAD+ <=> Ultra-long-chain di-unsaturated trans-2-enoyl-[acyl-carrier protein] + NADH + H+ (R13273, EC 1.3.1.118). Catalysed by meromycolic acid enoyl-[acyl-carrier protein] reductase: inhA.

[Further reactions]
Apo-[acyl-carrier protein] => Acyl-carrier protein. CoA + Apo-[acyl-carrier protein] <=> Adenosine 3',5'-bisphosphate + Acyl-carrier protein (R01625, EC 2.7.8.7). Catalysed by holo-[acyl-carrier protein] synthase: acpS (ERS450000_02851); enterobactin synthetase component D / holo-[acyl-carrier protein] synthase: ERS450000_05893.

[Modules complete in this genome]
Mycolic acid biosynthesis, meromycolic acid + alpha-carboxyacyl-CoA + trehalose => TMM => TDM/mAGP/GMM (M00887)
Meromycolic acid biosynthesis, initiation and elongation FAS II (KasA) (M00885)
